Alternate Carbon Metabolism in an organism or community that the file does not name
Subsystem of SRR9205826.asm1 (Gibbons-Lab/2021_microbiome_course_data), a genome-scale metabolic model of an organism or community that the file does not name. It holds 132 reactions and 124 genes.
The model file names no subsystems; reactions are grouped by the subsystem or pathway that their identifiers have in BiGG, VMH, KEGG or MetaCyc, so a group may be only a fragment of its pathway.

1. S-Propane-1,2-diol facilitated transport (12PPDt)
   (S)-Propane-1,2-diol [extracellular space] ⇌ (S)-Propane-1,2-diol [cytosol]
   Genes: k141_16_58

2. Lacaldehyde reductase (S-propane-1,2-diol forming) (LCARS), EC 1.1.1.77
   H+ + L-Lactaldehyde + Nicotinamide adenine dinucleotide - reduced ⇌ (S)-Propane-1,2-diol + Nicotinamide adenine dinucleotide  (cytosol)
   Genes: k141_67_419

3. 1,3-propanediol dehydrogenase (13PPDH2)
   3-Hydroxypropanal + H+ + Nicotinamide adenine dinucleotide phosphate - reduced ⇌ 1,3-Propanediol + Nicotinamide adenine dinucleotide phosphate  (cytosol)
   Genes: k141_52_90

4. 2-dehydro-D-gluconate reductase (NADH) (2DGLCNRx)
   2-Dehydro-D-gluconate + H+ + Nicotinamide adenine dinucleotide - reduced → D-Gluconate + Nicotinamide adenine dinucleotide  (cytosol)
   Genes: k141_97_334

5. 5-keto-D-gluconate 5-reductase (5DKGR)
   D-Gluconate + Nicotinamide adenine dinucleotide ⇌ 5-Dehydro-D-gluconate + H+ + Nicotinamide adenine dinucleotide - reduced  (cytosol)
   Genes: k141_33_55

6. 5-dehydro-D-gluconate reductase (5DGLCNR), EC 1.1.1.69
   5-Dehydro-D-gluconate + H+ + Nicotinamide adenine dinucleotide phosphate - reduced → D-Gluconate + Nicotinamide adenine dinucleotide phosphate  (cytosol)
   Genes: k141_33_55

7. Gluconokinase (GNK), EC 2.7.1.12
   ATP + D-Gluconate → 6-Phospho-D-gluconate + ADP + H+  (cytosol)
   Genes: k141_65_9

8. L-idonate 5-dehydrogenase (IDOND), EC 1.1.1.264, 1.1.1.366
   5-Dehydro-D-gluconate + H+ + Nicotinamide adenine dinucleotide - reduced ⇌ L-Idonate + Nicotinamide adenine dinucleotide  (cytosol)

9. 2-dehydro-D-gluconate reductase (NADPH) (2DGLCNRy), EC 1.1.1.215
   2-Dehydro-D-gluconate + H+ + Nicotinamide adenine dinucleotide phosphate - reduced → D-Gluconate + Nicotinamide adenine dinucleotide phosphate  (cytosol)
   Genes: k141_97_334

10. Alpha-amylase (AAMYL)
   1,4-alpha-D-glucan → Maltohexaose  (cytosol)
   Genes: k141_16_44

11. Amylomaltase (maltohexaose) (AMALT4), EC 2.4.1.25
   Maltose + Maltohexaose → D-Glucose + Maltoheptaose  (cytosol)
   Genes: k141_57_101

12. Xylose isomerase (XYLI2), EC 5.3.1.5
   D-Glucose ⇌ D-Fructose  (cytosol)
   Genes: k141_93_101

13. Hexokinase (D-fructose:ATP) (HEX7), EC 2.7.1.1, 2.7.1.4
   ATP + D-Fructose → ADP + D-Fructose 6-phosphate + H+  (cytosol)
   Genes: k141_35_28 or k141_41_12 or k141_57_218 or k141_78_116 or k141_8_362

14. D-fructose 6-phosphate phosphatase (F6PP)
   D-Fructose 6-phosphate + H2O → D-Fructose + Phosphate  (cytosol)
   Genes: k141_16_36 or k141_67_2

15. Mannose-6-phosphate isomerase (MAN6PI), EC 5.3.1.8
   D-Mannose 6-phosphate ⇌ D-Fructose 6-phosphate  (cytosol)
   Genes: k141_107_95 or k141_20_73 or k141_52_154

16. Maltodextrin glucosidase (maltoheptaose) (MLTG5), EC 3.2.1.20
   H2O + Maltoheptaose → D-Glucose + Maltohexaose  (cytosol)
   Genes: k141_16_44 or k141_8_97

17. Maltodextrin glucosidase (maltohexaose) (MLTG4), EC 3.2.1.20
   H2O + Maltohexaose → D-Glucose + Maltopentaose  (cytosol)
   Genes: k141_16_44 or k141_8_97

18. Amylomaltase (maltopentaose) (AMALT3), EC 2.4.1.25
   Maltose + Maltopentaose → D-Glucose + Maltohexaose  (cytosol)
   Genes: k141_57_101

19. Maltodextrin phosphorylase (maltohexaose) (MLTP2), EC 2.4.1.1
   Maltohexaose + Phosphate ⇌ D-Glucose 1-phosphate + Maltopentaose  (cytosol)
   Genes: k141_52_9

20. Maltodextrin phosphorylase (maltopentaose) (MLTP1), EC 2.4.1.1
   Maltopentaose + Phosphate ⇌ D-Glucose 1-phosphate + Maltotetraose  (cytosol)
   Genes: k141_52_9

21. Maltodextrin phosphorylase (maltoheptaose) (MLTP3), EC 2.4.1.1
   Maltoheptaose + Phosphate ⇌ D-Glucose 1-phosphate + Maltohexaose  (cytosol)
   Genes: k141_52_9

22. Phosphoglucomutase (PGMT), EC 5.4.2.2, 5.4.2.5, 5.4.2.8
   D-Glucose 1-phosphate ⇌ D-Glucose 6-phosphate  (cytosol)
   Genes: k141_21_6 or k141_23_144 or k141_40_49 or k141_57_202 or k141_67_80

23. Alpha,alpha-trehalose-phosphate synthase (UDP-forming) (TRE6PS), EC 2.4.1.15
   D-Glucose 6-phosphate + UDPglucose → H+ + Alpha,alpha'-Trehalose 6-phosphate + UDP  (cytosol)
   Genes: k141_74_18

24. Trehalose-6-phosphate hydrolase (TRE6PH), EC 3.2.1.122, 3.2.1.93
   H2O + Alpha,alpha'-Trehalose 6-phosphate → D-Glucose 6-phosphate + D-Glucose  (cytosol)
   Genes: k141_107_71 or k141_67_348

25. Trehalose-phosphatase (TRE6PP), EC 3.1.3.12
   H2O + Alpha,alpha'-Trehalose 6-phosphate → Phosphate + Trehalose  (cytosol)
   Genes: k141_67_313 or k141_74_18

26. Maltose trehalose isomerase (MTI), EC 5.4.99.16
   Trehalose ⇌ Maltose  (cytosol)
   Genes: k141_107_71

27. Amylomaltase (maltotriose) (AMALT1), EC 2.4.1.25
   Maltose + Maltotriose → D-Glucose + Maltotetraose  (cytosol)
   Genes: k141_57_101

28. Amylomaltase (maltotetraose) (AMALT2), EC 2.4.1.25
   Maltose + Maltotetraose → D-Glucose + Maltopentaose  (cytosol)
   Genes: k141_57_101

29. Maltodextrin glucosidase (maltopentaose) (MLTG3), EC 3.2.1.20, 3.2.1.74
   H2O + Maltopentaose → D-Glucose + Maltotetraose  (cytosol)
   Genes: k141_16_44 or k141_8_97

30. Maltodextrin glucosidase (maltotetraose) (MLTG2)
   H2O + Maltotetraose → D-Glucose + Maltotriose  (cytosol)
   Genes: k141_16_43 or k141_16_44 or k141_8_97

31. Maltodextrin glucosidase (maltotriose) (MLTG1), EC 3.2.1.20
   H2O + Maltotriose → D-Glucose + Maltose  (cytosol)
   Genes: k141_16_43 or k141_16_44 or k141_23_241 or k141_8_97

32. N-acetylmuramate 6-phosphate hydrolase (ACM6PH), EC 4.2.1.126
   N-acetylmuramate 6-phosphate + H2O → N-Acetyl-D-glucosamine 6-phosphate + D-Lactate  (cytosol)
   Genes: k141_67_267

33. N-acetylglucosamine-6-phosphate deacetylase (AGDC), EC 3.5.1.25
   N-Acetyl-D-glucosamine 6-phosphate + H2O → Acetate + D-Glucosamine 6-phosphate  (cytosol)
   Genes: k141_67_220 or k141_75_98 or k141_75_99

34. Glucosamine-6-phosphate deaminase (G6PDA), EC 3.5.99.6
   D-Glucosamine 6-phosphate + H2O → D-Fructose 6-phosphate + Ammonium  (cytosol)
   Genes: k141_23_298

35. N-acetylmannosamine 6-phosphate epimerase (AMANAPEr), EC 5.1.3.9
   N-Acetyl-D-mannosamine 6-phosphate ⇌ N-Acetyl-D-glucosamine 6-phosphate  (cytosol)

36. N-Acetylneuraminate lyase (ACNML), EC 4.1.3.3
   N-Acetylneuraminate → N-Acetyl-D-mannosamine + Pyruvate  (cytosol)
   Genes: k141_51_25

37. N-acetyl-D-mannosamine kinase (AMANK), EC 2.7.1.60
   N-Acetyl-D-mannosamine + ATP → N-Acetyl-D-mannosamine 6-phosphate + ADP + H+  (cytosol)
   Genes: k141_35_28 or k141_8_36

38. 2-dehydro-3-deoxy-6-phosphogalactonate aldolase (DDPGALA), EC 4.1.2.21, 4.1.2.55
   2-Dehydro-3-deoxy-D-galactonate 6-phosphate ⇌ Glyceraldehyde 3-phosphate + Pyruvate  (cytosol)

39. Tagatose-bisphosphate aldolase (TGBPA), EC 4.1.2.40
   D-Tagatose 1,6-biphosphate ⇌ Dihydroxyacetone phosphate + Glyceraldehyde 3-phosphate  (cytosol)
   Genes: k141_107_38

40. Alkaline phosphatase (ALKP), EC 3.1.3.1, 3.1.3.2
   Dihydroxyacetone phosphate + H2O → Dihydroxyacetone + Phosphate  (cytosol)
   Genes: k141_37_43 or k141_67_350

41. Dihydroxyacetone phosphotransferase (DHAPT), EC 2.7.1.121
   Dihydroxyacetone + Phosphoenolpyruvate → Dihydroxyacetone phosphate + Pyruvate  (cytosol)
   Genes: k141_52_255

42. L-fuculose 1-phosphate aldolase (FCLPA), EC 4.1.2.17
   L-Fuculose 1-phosphate ⇌ Dihydroxyacetone phosphate + L-Lactaldehyde  (cytosol)
   Genes: k141_20_83

43. Glycerol-3-phosphate dehydrogenase (NADP) (G3PD2), EC 1.1.1.94
   Glycerol 3-phosphate + Nicotinamide adenine dinucleotide phosphate ⇌ Dihydroxyacetone phosphate + H+ + Nicotinamide adenine dinucleotide phosphate - reduced  (cytosol)
   Genes: k141_57_206

44. Rhamnulose-1-phosphate aldolase (RMPA), EC 4.1.2.19
   L-Rhamnulose 1-phosphate ⇌ Dihydroxyacetone phosphate + L-Lactaldehyde  (cytosol)
   Genes: k141_67_415 or k141_67_418

45. Methylisocitrate lyase (MCITL2), EC 4.1.3.30
   Methylisocitrate ⇌ Pyruvate + Succinate  (cytosol)

46. 3-oxoacid CoA-transferase (Succinyl-CoA: 3-methylbutanoate) (OCOAT2r)
   3-Methylbutanoic acid + Succinyl-CoA ⇌ Isovaleryl-CoA + Succinate  (cytosol)
   Genes: k141_33_94

47. 3-Methylbutanoyl-CoA:(acceptor) 2,3-oxidoreductase (MBCOAi), EC 1.3.8.4, 1.3.8.7, 1.3.99.10
   Flavin adenine dinucleotide oxidized + Isovaleryl-CoA ⇌ 3-Methylbut-2-enoyl-CoA + Flavin adenine dinucleotide reduced  (cytosol)

48. Propanoyl-CoA: succinate CoA-transferase (PPCSCT), EC 2.8.3.1
   Propanoyl-CoA + Succinate → Propionate (n-C3:0) + Succinyl-CoA  (cytosol)
   Genes: k141_33_94

49. Acetate-CoA ligase (ADP-forming) (ACCOAL), EC 6.2.1.13
   ATP + Coenzyme A + Propionate (n-C3:0) → ADP + Phosphate + Propanoyl-CoA  (cytosol)
   Genes: k141_67_407

50. 2-methylcitrate synthase (MCITS), EC 2.3.3.5
   H2O + Oxaloacetate + Propanoyl-CoA → 2-Methylcitrate + Coenzyme A + H+  (cytosol)
   Genes: k141_29_41

51. 2-methylcitrate dehydratase (MCITD), EC 4.2.1.79
   2-Methylcitrate → Cis-2-Methylaconitate + H2O  (cytosol)

52. 2-methylisocitrate dehydratase (MICITDr), EC 4.2.1.99
   Cis-2-Methylaconitate + H2O ⇌ Methylisocitrate  (cytosol)
   Genes: k141_29_39

53. Phosphate acetyltransferase (PTA2), EC 2.3.1.222, 2.3.1.8
   Phosphate + Propanoyl-CoA → Coenzyme A + Propanoyl phosphate  (cytosol)
   Genes: k141_29_124 or k141_67_312

54. Propionate kinase (PPAKr), EC 2.7.2.15
   ADP + Propanoyl phosphate ⇌ ATP + Propionate (n-C3:0)  (cytosol)
   Genes: k141_67_313

55. Methylmalonyl-CoA mutase (MMM)
   Succinyl-CoA → (S)-Methylmalonyl-CoA  (cytosol)
   Genes: k141_29_10

56. Methylmalonyl-CoA decarboxylase (MMCD), EC 4.1.1.41, 4.1.1.9
   H+ + (S)-Methylmalonyl-CoA → CO2 + Propanoyl-CoA  (cytosol)
   Genes: k141_107_43

57. Methylmalonyl-CoA epimerase (MME), EC 5.1.99.1
   (R)-Methylmalonyl-CoA ⇌ (S)-Methylmalonyl-CoA  (cytosol)
   Genes: k141_107_44

58. Methylmalonyl-CoA mutase (MMM2), EC 5.4.99.2
   Succinyl-CoA → (R)-Methylmalonyl-CoA  (cytosol)
   Genes: k141_29_10 or (k141_29_10 and k141_29_9)

59. Alcohol dehydrogenase (glycerol) (ALCD19), EC 1.1.1.21, 1.1.1.72
   D-Glyceraldehyde + H+ + Nicotinamide adenine dinucleotide - reduced ⇌ Glycerol + Nicotinamide adenine dinucleotide  (cytosol)
   Genes: k141_24_20 or k141_67_237 or k141_67_419 or k141_87_28

60. Glycerol kinase (GLYK), EC 2.7.1.30
   ATP + Glycerol → ADP + Glycerol 3-phosphate + H+  (cytosol)
   Genes: k141_52_20 or k141_65_9

61. Glycerol-3-phosphatase (G3PT), EC 3.1.3.2, 3.1.3.21
   Glycerol 3-phosphate + H2O → Glycerol + Phosphate  (cytosol)
   Genes: k141_16_36

62. Alcohol dehydrogenase (butanol) (ALCD4), EC 1.1.1.-
   Butanol + Nicotinamide adenine dinucleotide ⇌ Butanal + H+ + Nicotinamide adenine dinucleotide - reduced  (cytosol)
   Genes: k141_67_419

63. Aldehyde dehydrogenase (butanal, NAD) (ALDD4)
   Butanal + H2O + Nicotinamide adenine dinucleotide → Butyrate (n-C4:0) + 2 H+ + Nicotinamide adenine dinucleotide - reduced  (cytosol)

64. Aldehyde dehydrogenase (propanal, NADP) (ALDD3y)
   H2O + Nicotinamide adenine dinucleotide phosphate + Propanal → 2 H+ + Nicotinamide adenine dinucleotide phosphate - reduced + Propionate (n-C3:0)  (cytosol)
   Genes: k141_52_90

65. Altronate hydrolase (ALTRH), EC 4.2.1.7
   D-Altronate → 2-Dehydro-3-deoxy-D-gluconate + H2O  (cytosol)
   Genes: k141_52_39

66. 2-dehydro-3-deoxygluconokinase (DDGLK), EC 2.7.1.178, 2.7.1.45
   2-Dehydro-3-deoxy-D-gluconate + ATP → 2-Dehydro-3-deoxy-D-gluconate 6-phosphate + ADP + H+  (cytosol)
   Genes: k141_52_41

67. L-fucose isomerase (ARABDI), EC 5.3.1.3
   D Arabinose ⇌ D-Ribulose  (cytosol)
   Genes: k141_52_22

68. L-arabinose isomerase (ARAI), EC 5.3.1.4, 5.3.1.5
   L-Arabinose ⇌ L-Ribulose  (cytosol)
   Genes: k141_20_84

69. L-ribulokinase (L-ribulose) (RBK_L1), EC 2.7.1.16
   ATP + L-Ribulose → ADP + H+ + L-Ribulose 5-phosphate  (cytosol)
   Genes: k141_20_85 or k141_93_100

70. L-ribulose-phosphate 4-epimerase (RBP4E), EC 5.1.3.4
   L-Ribulose 5-phosphate ⇌ D-Xylulose 5-phosphate  (cytosol)
   Genes: k141_20_83 or k141_23_140

71. 3,5-cyclic-nucleotide phosphodiesterase (CDGUNPD)
   Cyclic diguanosine monophosphate + H2O → 5-Phosphoguanylyl(3->5)guanosine + H+  (cytosol)
   Genes: k141_107_93 or k141_27_92 or k141_74_11 or k141_8_27 or k141_97_129

72. 2,4-dihydroxyhept-2-ene-1,7-dioic acid aldolase (DHEDAA), EC 4.1.2.52
   2,4-Dihydroxyhept-2-enedioate → Pyruvate + Succinic semialdehyde  (cytosol)

73. 2,5-diketo-D-gluconate reductase (DKGLCNR1)
   2,5-diketo-D-gluconate + H+ + Nicotinamide adenine dinucleotide phosphate - reduced → 2-Dehydro-L-gulonate + Nicotinamide adenine dinucleotide phosphate  (cytosol)
   Genes: k141_27_49 or k141_54_57

74. 2-Dehydro-L-gulonate reductase to gluconate (NADH) (2DGULRGx)
   2-Dehydro-L-gulonate + H+ + Nicotinamide adenine dinucleotide - reduced → D-Gluconate + Nicotinamide adenine dinucleotide  (cytosol)
   Genes: k141_97_334

75. 2-Dehydro-L-gulonate reductase to gluconate (NADPH) (2DGULRGy)
   2-Dehydro-L-gulonate + H+ + Nicotinamide adenine dinucleotide phosphate - reduced → D-Gluconate + Nicotinamide adenine dinucleotide phosphate  (cytosol)
   Genes: k141_97_334

76. 2-dehydro-L-gulonate reductase (NADH) (2DGULRx)
   2-Dehydro-L-gulonate + H+ + Nicotinamide adenine dinucleotide - reduced → L-Idonate + Nicotinamide adenine dinucleotide  (cytosol)
   Genes: k141_97_334

77. 2-dehydro-L-gulonate reductase (NADPH) (2DGULRy)
   2-Dehydro-L-gulonate + H+ + Nicotinamide adenine dinucleotide phosphate - reduced → L-Idonate + Nicotinamide adenine dinucleotide phosphate  (cytosol)
   Genes: k141_97_334

78. 2,5-diketo-D-gluconate reductase (NADH) (DKGLCNR2x)
   2,5-diketo-D-gluconate + H+ + Nicotinamide adenine dinucleotide - reduced → 5-Dehydro-D-gluconate + Nicotinamide adenine dinucleotide  (cytosol)
   Genes: k141_97_334

79. 2,5-diketo-D-gluconate reductase (NADPH) (DKGLCNR2y), EC 1.1.1.215
   2,5-diketo-D-gluconate + H+ + Nicotinamide adenine dinucleotide phosphate - reduced → 5-Dehydro-D-gluconate + Nicotinamide adenine dinucleotide phosphate  (cytosol)
   Genes: k141_97_334

80. Deoxyribokinase (DRBK), EC 2.7.1.15
   ATP + Deoxyribose → 2-Deoxy-D-ribose 5-phosphate + ADP + H+  (cytosol)
   Genes: k141_8_362

81. Deoxyribose-phosphate aldolase (DRPA), EC 4.1.2.4
   2-Deoxy-D-ribose 5-phosphate → Acetaldehyde + Glyceraldehyde 3-phosphate  (cytosol)
   Genes: k141_33_7 or k141_65_7

82. Aldehyde dehydrogenase (acetaldehyde, NADP) (ALDD2y), EC 1.2.1.-, 1.2.1.4, 1.2.1.5
   Acetaldehyde + H2O + Nicotinamide adenine dinucleotide phosphate → Acetate + 2 H+ + Nicotinamide adenine dinucleotide phosphate - reduced  (cytosol)
   Genes: k141_20_31 or k141_27_20 or k141_52_90

83. D(-)-tartrate dehydratase (DTARTD), EC 4.2.1.81
   D-tartrate → H2O + Oxaloacetate  (cytosol)
   Genes: k141_57_5

84. D-fructose 1-phosphate phosphatase (F1PP)
   D-Fructose 1-phosphate + H2O → D-Fructose + Phosphate  (cytosol)
   Genes: k141_16_36 or k141_67_2

85. L-fucose isomerase (FCI), EC 5.3.1.3
   L-Fucose ⇌ L-fuculose  (cytosol)
   Genes: k141_52_22

86. L-fuculokinase (FCLK), EC 2.7.1.51
   ATP + L-fuculose → ADP + L-Fuculose 1-phosphate + H+  (cytosol)

87. Beta-fructofuranosidase (FFSD), EC 3.2.1.26
   H2O + Sucrose 6-phosphate → D-Fructose + D-Glucose 6-phosphate  (cytosol)
   Genes: k141_41_15

88. Galactarate dehydratase (GALCTD), EC 4.2.1.42
   D-Galactarate → 5-Dehydro-4-deoxy-D-glucarate + H2O  (cytosol)
   Genes: k141_16_40 or k141_52_39

89. 5-dehydro-4-deoxyglucarate aldolase (GLCRAL), EC 4.1.2.20
   5-Dehydro-4-deoxy-D-glucarate → 2-Hydroxy-3-oxopropanoate + Pyruvate  (cytosol)

90. Hydroxypyruvate isomerase (HPYRI), EC 5.3.1.22
   Hydroxypyruvate ⇌ 2-Hydroxy-3-oxopropanoate  (cytosol)

91. Galactonate dehydratase (GALCTND), EC 4.2.1.140, 4.2.1.6
   D-Galactonate → 2-Dehydro-3-deoxy-D-galactonate + H2O  (cytosol)

92. 2-dehydro-3-deoxygalactonokinase (DDGALK), EC 2.7.1.178, 2.7.1.58
   2-Dehydro-3-deoxy-D-galactonate + ATP → 2-Dehydro-3-deoxy-D-galactonate 6-phosphate + ADP + H+  (cytosol)

93. Aldose-1-epimerase (GALM2pp), EC 5.1.3.3
   Beta D-Galactose → D-Galactose  (periplasm)
   Genes: k141_67_167

94. A-galactosidase (melibiose) (GALS3), EC 3.2.1.22
   H2O + Melibiose → D-Galactose + D-Glucose  (cytosol)
   Genes: k141_33_147 or k141_54_72 or k141_67_73 or k141_8_97

95. Galactokinase (GALKr), EC 2.7.1.6
   ATP + D-Galactose ⇌ ADP + Alpha-D-Galactose 1-phosphate + H+  (cytosol)
   Genes: k141_20_76

96. Galactitol-1-phosphate dehydrogenase (GLTPD), EC 1.1.1.251
   Galactitol 1-phosphate + Nicotinamide adenine dinucleotide ⇌ H+ + Nicotinamide adenine dinucleotide - reduced + D-Tagatose 6-phosphate  (cytosol)
   Genes: k141_67_237

97. Phosphofructokinase (PFK_2), EC 2.7.1.11, 2.7.1.144, 2.7.1.56
   ATP + D-Tagatose 6-phosphate → ADP + H+ + D-Tagatose 1,6-biphosphate  (cytosol)
   Genes: k141_29_48 or k141_58_54 or k141_67_8

98. Glucuronate isomerase (D-galacturonate) (GUI2), EC 5.3.1.12
   D-Galacturonate ⇌ D-Tagaturonate  (cytosol)
   Genes: k141_93_121

99. Tagaturonate reductase (TAGURr), EC 1.1.1.58
   D-Altronate + Nicotinamide adenine dinucleotide ⇌ H+ + Nicotinamide adenine dinucleotide - reduced + D-Tagaturonate  (cytosol)
   Genes: k141_93_123

100. Hydroxypyruvate reductase (NADH) (HPYRRx), EC 1.1.1.26, 1.1.1.29, 1.1.1.81
   H+ + Hydroxypyruvate + Nicotinamide adenine dinucleotide - reduced → (R)-Glycerate + Nicotinamide adenine dinucleotide  (cytosol)
   Genes: k141_21_31 or k141_23_72 or k141_67_13 or k141_97_334

101. Hydroxypyruvate reductase (NADPH) (HPYRRy), EC 1.1.1.79, 1.1.1.81
   H+ + Hydroxypyruvate + Nicotinamide adenine dinucleotide phosphate - reduced → (R)-Glycerate + Nicotinamide adenine dinucleotide phosphate  (cytosol)
   Genes: k141_67_13 or k141_97_334

102. B-galactosidase (LACZ), EC 3.2.1.108, 3.2.1.23
   H2O + Lactose → D-Galactose + D-Glucose  (cytosol)
   Genes: k141_107_107 or k141_61_8 or k141_67_193 or k141_77_28 or k141_8_399 or k141_97_36

103. B-galactosidase (LACZpp), EC 3.2.1.108, 3.2.1.23
   H2O + Lactose → D-Galactose + D-Glucose  (periplasm)
   Genes: k141_67_206 or k141_8_132 or k141_8_399

104. Lyxose isomerase (LYXI), EC 5.3.1.-
   L-Lyxose → L-Xylulose  (cytosol)
   Genes: k141_67_416

105. L-xylulokinase (XYLK2), EC 2.7.1.53
   ATP + L-Xylulose → ADP + H+ + L-Xylulose 5-phosphate  (cytosol)

106. L-xylulose 5-phosphate 3-epimerase (X5PL3E), EC 5.-.-.-, 5.1.3.22
   L-Xylulose 5-phosphate → L-Ribulose 5-phosphate  (cytosol)

107. Malate decarboxylating oxidoreductase (decarboxylating) (MALDDH), EC 1.1.1.83
   D-Malate + Nicotinamide adenine dinucleotide → CO2 + Nicotinamide adenine dinucleotide - reduced + Pyruvate  (cytosol)
   Genes: k141_53_6

108. Mannonate oxidoreductase (MANAO), EC 1.1.1.57
   D-Mannonate + Nicotinamide adenine dinucleotide ⇌ D-Fructuronate + H+ + Nicotinamide adenine dinucleotide - reduced  (cytosol)
   Genes: k141_24_94

109. Glucuronate isomerase (D-glucuronate) (GUI1), EC 5.3.1.12
   D-Glucuronate ⇌ D-Fructuronate  (cytosol)
   Genes: k141_93_121

110. 1-O-Methyl-Beta-D-glucuronidase (METGLCUR)
   H2O + 1-O-methyl-Beta-D-glucuronate → D-Glucuronate + Methanol  (cytosol)
   Genes: k141_8_317

111. Alcohol dehydrogenase (methanol) (ALCD1), EC 1.1.1.244
   Methanol + Nicotinamide adenine dinucleotide ⇌ Formaldehyde + H+ + Nicotinamide adenine dinucleotide - reduced  (cytosol)
   Genes: k141_29_120 or k141_67_419

112. D-mannonate hydrolyase (MNNH), EC 4.2.1.8
   D-Mannonate → 2-Dehydro-3-deoxy-D-gluconate + H2O  (cytosol)
   Genes: k141_27_21 or k141_54_19 or k141_54_53

113. 2-Oxobutanoate formate lyase (OBTFL), EC 2.3.1.54
   2-Oxobutanoate + Coenzyme A → Formate + Propanoyl-CoA  (cytosol)
   Genes: k141_16_82 or k141_97_126 or (k141_16_81 and k141_16_82)

114. Phosphoglycolate phosphatase (PGLYCP), EC 3.1.3.18
   2-Phosphoglycolate + H2O → Glycolate + Phosphate  (cytosol)
   Genes: k141_39_74 or k141_40_49 or k141_75_76

115. Phosphomannomutase (PMANM), EC 5.4.2.8
   D-Mannose 1-phosphate ⇌ D-Mannose 6-phosphate  (cytosol)
   Genes: k141_21_6 or k141_23_144

116. Mannose 6-phosphate phosphatase (MN6PP)
   H2O + D-Mannose 6-phosphate → D-Mannose + Phosphate  (cytosol)
   Genes: k141_16_36 or k141_67_2

117. Hexokinase (D-mannose:ATP) (HEX4), EC 2.7.1.1, 2.7.1.7
   ATP + D-Mannose → ADP + H+ + D-Mannose 6-phosphate  (cytosol)
   Genes: k141_35_28 or k141_78_116

118. Propane-1,2-diol:NADP+ 1-oxidoreductase (PPDOy), EC 1.1.1
   H+ + D-Lactaldehyde + Nicotinamide adenine dinucleotide phosphate - reduced → (R)-Propane-1,2-diol + Nicotinamide adenine dinucleotide phosphate  (cytosol)
   Genes: k141_54_57

119. Phosphopentomutase (PPM), EC 5.4.2.2, 5.4.2.7
   Alpha-D-Ribose 1-phosphate ⇌ Alpha-D-Ribose 5-phosphate  (cytosol)
   Genes: k141_21_6 or k141_23_144

120. Ribose 5-phosphate phosphatase (R5PP)
   H2O + Alpha-D-Ribose 5-phosphate → Phosphate + D-Ribose  (cytosol)
   Genes: k141_16_36 or k141_67_2

121. Ribokinase (RBK), EC 2.7.1.15
   ATP + D-Ribose → ADP + H+ + Alpha-D-Ribose 5-phosphate  (cytosol)
   Genes: k141_8_362

122. L-rhamnose isomerase (RMI), EC 5.3.1.14
   L-Rhamnose ⇌ L-Rhamnulose  (cytosol)
   Genes: k141_67_416

123. Rhamnulokinase (RMK), EC 2.7.1.5
   ATP + L-Rhamnulose → ADP + H+ + L-Rhamnulose 1-phosphate  (cytosol)
   Genes: k141_67_415

124. Sucrose hydrolyzing enzyme (SUCR), EC 2.4.1.10, 2.4.1.4, 2.4.1.9, 3.2.1.10, 3.2.1.20, 3.2.1.26, 3.2.1.48
   H2O + Sucrose → D-Fructose + D-Glucose  (cytosol)
   Genes: k141_16_44 or k141_41_15

125. UDPglucose 4-epimerase (UDPG4E), EC 5.1.3.2
   UDPglucose ⇌ UDPgalactose  (cytosol)
   Genes: k141_52_133 or k141_52_188 or k141_52_213 or k141_52_230 or k141_97_130

126. UDP-D-glucuronate pyrophosphohydrolase (periplasm) (UGLCURPpp)
   H2O + UDP-D-glucuronate → D-Glucuronate 1-phosphate + 2 H+ + UMP  (periplasm)
   Genes: k141_8_33

127. Glucuronate 1-phosphate phosphatase (periplasm) (GUR1PPpp)
   D-Glucuronate 1-phosphate + H2O → D-Glucuronate + Phosphate  (periplasm)

128. Acyl-CoA dehydrogenase (pentanoyl-CoA) (VCOAD)
   Flavin adenine dinucleotide oxidized + Pentanoyl-CoA ⇌ Flavin adenine dinucleotide reduced + Pent-2-enoyl-CoA  (cytosol)
   Genes: k141_84_24

129. Xylose isomerase (XYLI1), EC 5.3.1.5
   D-Xylose ⇌ D-Xylulose  (cytosol)
   Genes: k141_93_101

130. Xylulokinase (XYLK), EC 2.7.1.17
   ATP + D-Xylulose → ADP + H+ + D-Xylulose 5-phosphate  (cytosol)
   Genes: k141_20_85 or k141_65_9 or k141_93_100

131. Phenylacetate-CoA ligase (PACCOAL), EC 6.2.1.30
   ATP + Coenzyme A + Phenylacetic acid → AMP + Phenylacetyl-CoA + Diphosphate  (cytosol)
   Genes: k141_52_167

132. Phenylacetyl-CoA thioesterase (PACOAT)
   H2O + Phenylacetyl-CoA → Coenzyme A + H+ + Phenylacetic acid  (cytosol)